One subsystem of ST32123_grampos_2022gapclosed (jeremymchacon/comets_protocols), a genome-scale metabolic model of an organism or community that the file does not name: 4 reactions and 8 genes.
The model file names no subsystems; reactions are grouped by the subsystem or pathway that their identifiers have in BiGG, VMH, KEGG or MetaCyc, so a group may be only a fragment of its pathway.

- Betaine aldehyde + H2O + Nicotinamide adenine dinucleotide -> Glycine betaine + 2 H+ + Nicotinamide adenine dinucleotide - reduced in the cytosol. Betaine-aldehyde dehydrogenase (EC 1.2.1.8), encoded by G_ST2782286910 or ST2782289222 or ST2782291827.
- Glycine + H+ + Lipoylprotein -> CO2 + S Aminomethyldihydrolipoylprotein in the cytosol. Glycine-cleavage complex (EC 1.4.4.2), encoded by G_ST2782288192 or ST2782289079.
- Nicotinamide adenine dinucleotide + Dihydrolipoyl carrier protein LarG -> H+ + Nicotinamide adenine dinucleotide - reduced + Lipoyl carrier protein LarG in the cytosol. Dihydrolipoamide dehydrogenase, encoded by ST2782295362.
- 2-Oxobutanoate + Coenzyme A + Nicotinamide adenine dinucleotide -> CO2 + Nicotinamide adenine dinucleotide - reduced + Propanoyl-CoA in the cytosol. 2-Oxobutanoate dehydrogenase, cytosolic, encoded by (G_ST2782291149 and ST2782291151) or (G_ST2782291149 and ST2782291151 and ST2782295362).

Genes: G_ST2782286910, ST2782289222, ST2782291827, G_ST2782288192, ST2782289079, ST2782295362, G_ST2782291149, ST2782291151

Subsystem: Glycine, serine and threonine metabolism